# Cardiolipin Biosynthesis CL(18:2(9Z,12Z)/16:0/16:1(9Z)/16:1(9Z)) (SMP0216853)

Organism: Homo sapiens
Category: Metabolite Pathway / Metabolic

## Summary
Cardiolipin (CL) is an important component of the inner mitochondrial membrane where it constitutes about 20% of the total lipid composition. It is essential for the optimal function of numerous enzymes that are involved in mitochondrial energy metabolism (Wikipedia). Cardiolipin biosynthesis occurs mainly in the mitochondria, but there also exists an alternative synthesis route for CDP-diacylglycerol that takes place in the endoplasmic reticulum. This second route may supplement this pathway. All membrane-localized enzymes are coloured dark green in the image. First, dihydroxyacetone phosphate (or glycerone phosphate) from glycolysis is used by the cytosolic enzyme glycerol-3-phosphate dehydrogenase [NAD(+)] to synthesize sn-glycerol 3-phosphate. Second, the mitochondrial outer membrane enzyme glycerol-3-phosphate acyltransferase esterifies an acyl-group to the sn-1 position of sn-glycerol 3-phosphate to form 1-acyl-sn-glycerol 3-phosphate (lysophosphatidic acid or LPA). Third, the enzyme 1-acyl-sn-glycerol-3-phosphate acyltransferase converts LPA into phosphatidic acid (PA or 1,2-diacyl-sn-glycerol 3-phosphate) by esterifying an acyl-group to the sn-2 position of the glycerol backbone. PA is then transferred to the inner mitochondrial membrane to continue cardiolipin synthesis. Fourth, magnesium-dependent phosphatidate cytidylyltransferase catalyzes the conversion of PA into CDP-diacylglycerol. Fifth, CDP-diacylglycerol--glycerol-3-phosphate 3-phosphatidyltransferase synthesizes phosphatidylglycerophosphate (PGP). Sixth, phosphatidylglycerophosphatase and protein-tyrosine phosphatase dephosphorylates PGP to form phosphatidylglycerol (PG). Last, cardiolipin synthase catalyzes the synthesis of cardiolipin by transferring a phosphatidyl group from a second CDP-diacylglycerol to PG. It requires a divalent metal cation cofactor.

## References
PMID 16678169, PMID 21173190, PMID 22409430, PMID 16460752, PMID 24549054, PMID 7772607, PMID 14702039, PMID 17974005